One subsystem of AGORA2 Helicobacter pylori GAM250T, a genome-scale metabolic model of Helicobacter pylori GAM250T, version 2.01: 8 reactions and 7 genes.
Reactions are grouped by the subsystem they have in other AGORA2 strains.

1. 8-amino-7-oxononanoate synthase, EC 2.3.1.47
   L-alanine + H+ + Pimeloyl-CoA <-> 8-Amino-7-oxononanoate + CO2 + CoA  (cytoplasm)
   MetaNetX MNXR733

2. adenosylmethionine-8-amino-7-oxononanoate transaminase, EC 2.6.1.62
   8-Amino-7-oxononanoate + S-Adenosyl-L-methionine <-> S-Adenosyl-4-methylthio-2-oxobutanoate + 7,8-Diaminononanoate  (cytoplasm)
   Genes: 1159040.3.54.peg
   MetaNetX MNXR700

3. dethiobiotin synthase, EC 6.3.3.3
   ATP + CO2 + 7,8-Diaminononanoate -> ADP + Dethiobiotin + 3 H+ + phosphate  (cytoplasm)
   Genes: 1159040.3.1254.peg
   MetaNetX MNXR1455

4. Biotin synthase, EC 2.8.1.6
   S-Adenosyl-L-methionine + Dethiobiotin + Sulfur -> Biotin + 5-Deoxyadenosine + H+ + L-methionine  (cytoplasm)
   Genes: 1159040.3.234.peg
   MetaNetX MNXR81823

5. Biotin sulfoxide reductase, EC 1.-.-.-
   d-biotin d-sulfoxide + H+ + NADH -> Biotin + H2O + NAD+  (cytoplasm)
   Genes: HMPREF1412_RS08625
   MetaNetX MNXR26767

6. Biotin sulfoxide reductase, EC 1.-.-.-
   d-biotin d-sulfoxide + H+ + NADPH -> Biotin + H2O + NADP+  (cytoplasm)
   Genes: HMPREF1412_RS08625
   MetaNetX MNXR26768

7. biotin-carboxyl-carrier-protein:carbon-dioxide ligase (ADP-forming)
   Holocarboxylase (biotin covalent bound to Lys residue of apoC) + ATP + Bicarbonate -> ADP + Carboxybiotin-carboxyl-carrier protein + H+ + phosphate  (cytoplasm)
   Genes: unknown gene and HMPREF1412_RS08490 and unknown gene and HMPREF1412_RS08485

8. Malonyl-CoA methyltransferase BioC, EC 2.1.1.197
   S-Adenosyl-L-methionine + Malonyl-CoA -> S-Adenosyl-L-homocysteine + Malonyl-CoA methyl ester  (cytoplasm)
   Genes: 1159040.3.108_2.peg

Genes: 1159040.3.54.peg, HMPREF1412_RS08625, HMPREF1412_RS08490, HMPREF1412_RS08485, 1159040.3.234.peg, 1159040.3.1254.peg, 1159040.3.108_2.peg

Subsystem: Biotin metabolism